# Metabolic pathways - Vibrio anguillarum M3 (part 6 of 6)
KEGG pathway lag01100
Organism: Vibrio anguillarum M3 (Prokaryotes > Bacteria > other Gammaproteobacteria > Vibrio)
Derived from the reference map by orthology, which does not show that the pathway is active here.
Only part of this genome's gene assignments is listed here.

Further reactions
* Cyclomaltodextrin <=> Maltodextrin. Cyclomaltodextrin + H2O <=> Maltodextrin (R03122, EC 3.2.1.54). Catalysed by cyclomaltodextrinase / maltogenic alpha-amylase / neopullulanase: N175_18540.
* Maltodextrin <=> Maltose. Maltodextrin + H2O <=> Maltose (R11262, EC 3.2.1.1, 3.2.1.133). Catalysed by alpha-amylase: N175_17850; cyclomaltodextrinase / maltogenic alpha-amylase / neopullulanase: N175_18540.
* Maltose <=> D-Glucose. Amylose + n D-Glucose <=> n Maltose (R05196, EC 2.4.1.25). Catalysed by 4-alpha-glucanotransferase: N175_16740.
* Tetrahydrobiopterin <=> 4a-Hydroxytetrahydrobiopterin. L-Phenylalanine + Tetrahydrobiopterin + Oxygen <=> L-Tyrosine + 4a-Hydroxytetrahydrobiopterin (R07211, EC 1.14.16.1). Catalysed by phenylalanine-4-hydroxylase: phhA.
* O-Acetyl-L-serine <=> S-Sulfo-L-cysteine. O-Acetyl-L-serine + Thiosulfate <=> S-Sulfo-L-cysteine + Acetate (R03132, EC 2.5.1.144). Catalysed by S-sulfo-L-cysteine synthase (O-acetyl-L-serine-dependent): N175_12975.
* L-2,4-Diaminobutanoate <=> 1,3-Diaminopropane. L-2,4-Diaminobutanoate <=> 1,3-Diaminopropane + CO2 (R07650, EC 4.1.1.86). Catalysed by L-2,4-diaminobutyrate decarboxylase: N175_15640.
* Reduced FMN <=> FMN. Reduced FMN + NADP+ <=> FMN + NADPH + H+ (R05706, EC 1.5.1.38). Catalysed by FMN reductase (NADPH): N175_11865.
* Reduced FMN <=> Prenylated FMNH2. Dimethylallyl phosphate + Reduced FMN <=> Prenylated FMNH2 + Orthophosphate (R11225, EC 2.5.1.129). Catalysed by flavin prenyltransferase: N175_03300.
* L-Ribulose 5-phosphate <=> L-Ribulose. ATP + L-Ribulose <=> ADP + L-Ribulose 5-phosphate (R02439, EC 2.7.1.16). Catalysed by L-ribulokinase: N175_01385.
* S-(Hydroxymethyl)glutathione <=> S-Formylglutathione. S-(Hydroxymethyl)glutathione + NAD+ <=> S-Formylglutathione + NADH + H+ (R06983, EC 1.1.1.284). Catalysed by S-(hydroxymethyl)glutathione dehydrogenase / alcohol dehydrogenase: N175_11285.
* S-Formylglutathione <=> Formate. S-Formylglutathione + H2O <=> Formate + Glutathione (R00527, EC 3.1.2.12). Catalysed by S-formylglutathione hydrolase: N175_11290.
* Trimethylamine <=> Trimethylamine N-oxide. Trimethylamine + 2 Ferricytochrome c + H2O <=> Trimethylamine N-oxide + 2 Ferrocytochrome c + 2 H+ (R02560, EC 1.7.2.3). Catalysed by trimethylamine-N-oxide reductase (cytochrome c): N175_09280.
* 5-Oxoproline <=> L-Glutamate. ATP + 5-Oxoproline + 2 H2O <=> ADP + Orthophosphate + L-Glutamate (R00251, EC 3.5.2.9). Catalysed by 5-oxoprolinase (ATP-hydrolysing) subunit A: N175_15535; 5-oxoprolinase (ATP-hydrolysing) subunit C: N175_15545.
* Propanoate <=> Propanoyl-CoA. ATP + Propanoate + CoA <=> AMP + Diphosphate + Propanoyl-CoA (R00925, EC 6.2.1.1, 6.2.1.17). Catalysed by acetyl-CoA synthetase: N175_02435; propionyl-CoA synthetase: N175_08770.
* Propanoate <=> Propanoyl phosphate. ATP + Propanoate <=> ADP + Propanoyl phosphate (R01353, EC 2.7.2.1). Catalysed by acetate kinase: N175_06360, N175_18175.
* D-Tagatose 6-phosphate <=> D-Tagatose 1,6-bisphosphate. D-Tagatose 6-phosphate + ATP <=> D-Tagatose 1,6-bisphosphate + ADP (R03236, EC 2.7.1.11). Catalysed by 6-phosphofructokinase 1: N175_02570.
* D-Tagatose 6-phosphate <=> D-Tagatose 1,6-bisphosphate. CTP + D-Tagatose 6-phosphate <=> CDP + D-Tagatose 1,6-bisphosphate (R03237, EC 2.7.1.11). Catalysed by 6-phosphofructokinase 1: N175_02570.
* D-Tagatose 6-phosphate <=> D-Tagatose 1,6-bisphosphate. UTP + D-Tagatose 6-phosphate <=> UDP + D-Tagatose 1,6-bisphosphate (R03238, EC 2.7.1.11). Catalysed by 6-phosphofructokinase 1: N175_02570.
* D-Tagatose 6-phosphate <=> D-Tagatose 1,6-bisphosphate. ITP + D-Tagatose 6-phosphate <=> IDP + D-Tagatose 1,6-bisphosphate (R03239, EC 2.7.1.11). Catalysed by 6-phosphofructokinase 1: N175_02570.
* myo-Inositol 4-phosphate <=> myo-Inositol. myo-Inositol 4-phosphate + H2O <=> myo-Inositol + Orthophosphate (R01186, EC 3.1.3.25). Catalysed by myo-inositol-1(or 4)-monophosphatase: N175_11740.
* Putrescine <=> N-Acetylputrescine. Acetyl-CoA + Putrescine <=> CoA + N-Acetylputrescine (R01154, EC 2.3.1.57). Catalysed by diamine N-acetyltransferase: N175_16415.
* 3,4-Dihydroxymandelaldehyde <=> 3,4-Dihydroxyphenylethyleneglycol. 3,4-Dihydroxyphenylethyleneglycol + NAD+ <=> 3,4-Dihydroxymandelaldehyde + NADH + H+ (R04880, EC 1.1.1.1). Catalysed by S-(hydroxymethyl)glutathione dehydrogenase / alcohol dehydrogenase: N175_11285; acetaldehyde dehydrogenase / alcohol dehydrogenase: N175_05830.
* L-Glutamate 5-semialdehyde <=> L-Glutamate. L-Glutamate 5-semialdehyde + NAD+ + H2O <=> L-Glutamate + NADH + H+ (R00245, EC 1.2.1.88). Catalysed by RHH-type transcriptional regulator, proline utilization regulon repressor / proline dehydrogenase / delta 1-pyrroline-5-carboxylate dehydrogenase: N175_16825.
* 3'-Phosphoadenylyl sulfate <=> Adenylyl sulfate. 3'-Phosphoadenylyl sulfate + H2O <=> Adenylyl sulfate + Orthophosphate (R00508, EC 3.1.3.7). Catalysed by 3'(2'), 5'-bisphosphate nucleotidase: N175_00180.
* D-Galactose <=> D-Tagatose (R13545, EC 5.3.1.4). Catalysed by L-arabinose isomerase: N175_01395.
* Raffinose <=> Sucrose. Raffinose + H2O <=> D-Galactose + Sucrose (R01103, EC 3.2.1.22). Catalysed by alpha-galactosidase: N175_09275.
* Raffinose <=> Melibiose. Raffinose + H2O <=> Melibiose + D-Fructose (R02410, EC 3.2.1.26). Catalysed by beta-fructofuranosidase: N175_07585.
* Melibiose <=> D-Glucose. Melibiose + H2O <=> D-Galactose + D-Glucose (R01101, EC 3.2.1.22). Catalysed by alpha-galactosidase: N175_09275.
* Stachyose <=> D-Gal alpha 1->6D-Gal alpha 1->6D-Glucose. Stachyose + H2O <=> D-Gal alpha 1->6D-Gal alpha 1->6D-Glucose + D-Fructose (R03635, EC 3.2.1.26). Catalysed by beta-fructofuranosidase: N175_07585.
* D-Gal alpha 1->6D-Gal alpha 1->6D-Glucose <=> D-Galactose. D-Gal alpha 1->6D-Gal alpha 1->6D-Glucose + H2O <=> D-Galactose + Melibiose (R05549, EC 3.2.1.22). Catalysed by alpha-galactosidase: N175_09275.
* Raffinose <=> Stachyose. Stachyose + H2O <=> Raffinose + D-Galactose (R03634, EC 3.2.1.22). Catalysed by alpha-galactosidase: N175_09275.
* sn-Glycerol 3-phosphate <=> Glycerone phosphate. sn-Glycerol 3-phosphate + NAD+ <=> Glycerone phosphate + NADH + H+ (R00842, EC 1.1.1.94). Catalysed by glycerol-3-phosphate dehydrogenase (NAD(P)+): N175_02745.
* sn-Glycerol 3-phosphate <=> Glycerone phosphate. sn-Glycerol 3-phosphate + NADP+ <=> Glycerone phosphate + NADPH + H+ (R00844, EC 1.1.1.94). Catalysed by glycerol-3-phosphate dehydrogenase (NAD(P)+): N175_02745.
* sn-Glycerol 3-phosphate <=> Glycerol. ATP + Glycerol <=> ADP + sn-Glycerol 3-phosphate (R00847, EC 2.7.1.30). Catalysed by glycerol kinase: glpK (N175_15365).
* sn-Glycerol 3-phosphate <=> Glycerone phosphate. sn-Glycerol 3-phosphate + FAD <=> Glycerone phosphate + FADH2 (R00848, EC 1.1.5.3). Catalysed by glycerol-3-phosphate dehydrogenase: glpD (N175_15315), glpA (N175_15375); glycerol-3-phosphate dehydrogenase subunit B: N175_15380; glycerol-3-phosphate dehydrogenase subunit C: glpC (N175_15385).
* sn-Glycerol 3-phosphate <=> 1-Acyl-sn-glycerol 3-phosphate. Acyl phosphate + sn-Glycerol 3-phosphate <=> 1-Acyl-sn-glycerol 3-phosphate + Orthophosphate (R12241, EC 2.3.1.275). Catalysed by acyl phosphate:glycerol-3-phosphate acyltransferase: N175_13040.
* 1,2-Diacyl-sn-glycerol <=> Phosphatidate. ATP + 1,2-Diacyl-sn-glycerol <=> ADP + Phosphatidate (R02240, EC 2.7.1.107). Catalysed by diacylglycerol kinase (ATP): N175_08830, N175_15855.
* 1,2-Diacyl-sn-glycerol <=> 1,2-Diacyl-3-alpha-D-glucosyl-sn-glycerol. UDP-glucose + 1,2-Diacyl-sn-glycerol <=> UDP + 1,2-Diacyl-3-alpha-D-glucosyl-sn-glycerol (R10850, EC 2.4.1.337). Catalysed by 1,2-diacylglycerol 3-alpha-glucosyltransferase: N175_10950.
* N-Acetyl-D-glucosamine 6-phosphate <=> D-Glucosamine 6-phosphate. N-Acetyl-D-glucosamine 6-phosphate + H2O <=> D-Glucosamine 6-phosphate + Acetate (R02059, EC 3.5.1.25). Catalysed by N-acetylglucosamine-6-phosphate deacetylase: nagA (N175_10620).
* Lactosylceramide <=> Globotriaosylceramide. H2O + Globotriaosylceramide <=> D-Galactose + Lactosylceramide (R05961, EC 3.2.1.22). Catalysed by alpha-galactosidase: N175_09275.
* Globotriaosylceramide <=> Globoside. H2O + Globoside <=> N-Acetyl-D-galactosamine + Globotriaosylceramide (R05963, EC 3.2.1.52). Catalysed by hexosaminidase: N175_04890.
* GM3 <=> GM2. GM2 + H2O <=> GM3 + N-Acetyl-D-galactosamine (R06004, EC 3.2.1.52). Catalysed by hexosaminidase: N175_04890.
* CDP-diacylglycerol <=> Phosphatidylglycerophosphate. CDP-diacylglycerol + sn-Glycerol 3-phosphate <=> CMP + Phosphatidylglycerophosphate (R01801, EC 2.7.8.5). Catalysed by CDP-diacylglycerol---glycerol-3-phosphate 3-phosphatidyltransferase: N175_06990.
* Phosphatidylglycerophosphate <=> Phosphatidylglycerol. Phosphatidylglycerophosphate + H2O <=> Phosphatidylglycerol + Orthophosphate (R02029, EC 3.1.3.27). Catalysed by phosphatidylglycerophosphatase A: N175_04675; phosphatidylglycerophosphatase B: N175_17535.
* Cardiolipin <=> Phosphatidylglycerol. 2 Phosphatidylglycerol <=> Cardiolipin + Glycerol (R07390, EC 2.7.8.-). Catalysed by cardiolipin synthase A/B: cls (N175_09200).
* D-Glucose 6-phosphate <=> D-Fructose 6-phosphate (R00771, EC 5.3.1.9). Catalysed by glucose-6-phosphate isomerase: pgi.
* Lactosylceramide sulfate <=> Gangliotriaosylceramide-II3 sulfate. Gangliotriaosylceramide-II3 sulfate + H2O <=> Lactosylceramide sulfate + N-Acetyl-D-galactosamine (R12963, EC 3.2.1.52). Catalysed by hexosaminidase: N175_04890.
* Cys-Gly <=> Glycine + L-Cysteine. Cys-Gly + H2O <=> L-Cysteine + Glycine (R00899, EC 3.4.11.1, 3.4.11.2, 3.4.11.23, 3.4.13.-). Catalysed by leucyl aminopeptidase: N175_03505; aminopeptidase N: N175_08585; dipeptidase D: N175_04600; PepB aminopeptidase: N175_11690.
* Glutathione <=> R-S-Glutathione. RX + Glutathione <=> Halide + R-S-Glutathione (R03522, EC 2.5.1.18). Catalysed by glutathione S-transferase: N175_17285.
* R-S-Cysteinylglycine <=> S-Substituted L-cysteine. R-S-Cysteinylglycine + H2O <=> S-Substituted L-cysteine + Glycine (R04951, EC 3.4.11.1, 3.4.11.2, 3.4.11.23, 3.4.13.-). Catalysed by leucyl aminopeptidase: N175_03505; aminopeptidase N: N175_08585; dipeptidase D: N175_04600; PepB aminopeptidase: N175_11690.
* Glutathione disulfide <=> Glutathione. 2 Glutathione + NADP+ <=> Glutathione disulfide + NADPH + H+ (R00115, EC 1.8.1.7). Catalysed by glutathione reductase (NADPH): N175_01730.
* Glutathione disulfide <=> Glutathione. 2 Glutathione + ROOH <=> Glutathione disulfide + H2O + ROH (R12578, EC 1.11.1.27). Catalysed by glutathione-dependent peroxiredoxin: N175_02795.
* 4-Hydroxy-2-oxoglutarate <=> Glyoxylate. 4-Hydroxy-2-oxoglutarate <=> Pyruvate + Glyoxylate (R00470, EC 4.1.3.42). Catalysed by 2-dehydro-3-deoxyphosphogluconate aldolase / (4S)-4-hydroxy-2-oxoglutarate aldolase: N175_06200.
* L-Asparagine <=> L-Aspartate. L-Asparagine + H2O <=> L-Aspartate + Ammonia (R00485, EC 3.5.1.1). Catalysed by L-asparaginase: ansA (N175_10195); L-asparaginase / beta-aspartyl-peptidase: N175_02975.
* L-Asparagine <=> L-Aspartate. ATP + L-Aspartate + L-Glutamine + H2O <=> AMP + Diphosphate + L-Asparagine + L-Glutamate (R00578, EC 6.3.5.4). Catalysed by asparagine synthase (glutamine-hydrolysing): asnB (N175_10640).
* ITP <=> IDP. ITP + H2O <=> IDP + Orthophosphate (R00719, EC 3.6.1.73). Catalysed by inosine/xanthosine triphosphatase: yjjX (N175_11955).
* ITP <=> IMP. ITP + H2O <=> IMP + Diphosphate (R00720, EC 3.6.1.66). Catalysed by XTP/dITP diphosphohydrolase: N175_13600; nucleoside triphosphate diphosphatase: mazG.
* ITP <=> IDP. ATP + IDP <=> ADP + ITP (R00722, EC 2.7.4.6). Catalysed by nucleoside-diphosphate kinase: ndk.
* Ethanol <=> Acetaldehyde. Ethanol + NAD+ <=> Acetaldehyde + NADH + H+ (R00754, EC 1.1.1.1). Catalysed by S-(hydroxymethyl)glutathione dehydrogenase / alcohol dehydrogenase: N175_11285; acetaldehyde dehydrogenase / alcohol dehydrogenase: N175_05830.
* D-Ribose <=> D-Ribose 5-phosphate. ATP + D-Ribose <=> ADP + D-Ribose 5-phosphate (R01051, EC 2.7.1.15). Catalysed by ribokinase: N175_16680.
* ADP-ribose <=> D-Ribose 5-phosphate. ADP-ribose + H2O <=> AMP + D-Ribose 5-phosphate (R01054, EC 3.6.1.13, 3.6.1.-). Catalysed by ADP-ribose diphosphatase: nudF (N175_03885), N175_15495; ADP compounds hydrolase: N175_00175.
* Histamine <=> L-Histidine. L-Histidine <=> Histamine + CO2 (R01167, EC 4.1.1.22). Catalysed by histidine decarboxylase: N175_19410.
* Butanal <=> Butanoyl-CoA. Butanal + CoA + NAD+ <=> Butanoyl-CoA + NADH + H+ (R01172, EC 1.2.1.10). Catalysed by acetaldehyde dehydrogenase / alcohol dehydrogenase: N175_05830.
* Cob(I)alamin <=> Cobamide coenzyme. ATP + Cob(I)alamin <=> Triphosphate + Cobamide coenzyme (R01492, EC 2.5.1.17). Catalysed by cob(I)alamin adenosyltransferase: N175_10330.
* Deoxycytidine <=> dCMP. dCMP + H2O <=> Deoxycytidine + Orthophosphate (R01664, EC 3.1.3.5, 3.1.3.89, 3.1.3.-). Catalysed by 5'-nucleotidase: N175_14890; 5'/3'-nucleotidase: surE; 5'-deoxynucleotidase: N175_05990; pyrimidine 5'-nucleotidase: N175_14940; 5'-nucleotidase / UDP-sugar diphosphatase: ushA.
* O-Acetyl-L-homoserine <=> L-Homoserine. Acetyl-CoA + L-Homoserine <=> CoA + O-Acetyl-L-homoserine (R01776, EC 2.3.1.31). Catalysed by homoserine O-succinyltransferase/O-acetyltransferase: N175_07210.
* O-Acetyl-L-homoserine <=> L-Homocysteine. O-Acetyl-L-homoserine + Thiosulfate + Thioredoxin + H+ <=> L-Homocysteine + Sulfite + Thioredoxin disulfide + Acetate (R02026). Catalysed by cystathionine gamma-synthase: N175_02595.
* D-Mannitol 1-phosphate <=> D-Fructose 6-phosphate. D-Mannitol 1-phosphate + NAD+ <=> D-Fructose 6-phosphate + NADH + H+ (R00758, EC 1.1.1.17). Catalysed by mannitol-1-phosphate 5-dehydrogenase: N175_17125.
* Nicotinamide-beta-riboside <=> Nicotinamide. Nicotinamide-beta-riboside + Orthophosphate <=> Nicotinamide + alpha-D-Ribose 1-phosphate (R02294, EC 2.4.2.1). Catalysed by purine-nucleoside phosphorylase: deoD.
* Nicotinamide-beta-riboside <=> Nicotinamide D-ribonucleotide. Nicotinamide D-ribonucleotide + H2O <=> Nicotinamide-beta-riboside + Orthophosphate (R02323, EC 3.1.3.5). Catalysed by 5'-nucleotidase: N175_14890; 5'/3'-nucleotidase: surE; 5'-nucleotidase / UDP-sugar diphosphatase: ushA.
* Nicotinamide D-ribonucleotide <=> NAD+. NAD+ + H2O <=> AMP + Nicotinamide D-ribonucleotide (R00103, EC 3.6.1.9). Catalysed by nucleoside triphosphate diphosphatase: mazG.
* Deoxycytidine <=> Deoxyuridine. Deoxycytidine + H2O <=> Deoxyuridine + Ammonia (R02485, EC 3.5.4.5). Catalysed by cytidine deaminase: N175_07065.
* Deoxyuridine <=> dUMP. ATP + Deoxyuridine <=> ADP + dUMP (R02099, EC 2.7.1.21). Catalysed by thymidine kinase: N175_09325.
* Deoxyuridine <=> dUMP. dUMP + H2O <=> Deoxyuridine + Orthophosphate (R02102, EC 3.1.3.5, 3.1.3.89, 3.1.3.-). Catalysed by 5'-nucleotidase: N175_14890; 5'/3'-nucleotidase: surE; 5'-deoxynucleotidase: N175_05990; pyrimidine 5'-nucleotidase: N175_14940; 5'-nucleotidase / UDP-sugar diphosphatase: ushA.
* Deoxyuridine <=> Uracil. Deoxyuridine + Orthophosphate <=> Uracil + 2-Deoxy-D-ribose 1-phosphate (R02484, EC 2.4.2.3, 2.4.2.4, 2.4.2.1). Catalysed by uridine phosphorylase: N175_10360; thymidine phosphorylase: N175_04275; purine-nucleoside phosphorylase: deoD.
* Mannitol <=> D-Mannitol 1-phosphate. Protein N(pi)-phospho-L-histidine + Mannitol <=> Protein histidine + D-Mannitol 1-phosphate (R02704, EC 2.7.1.197). Catalysed by mannitol PTS system EIICBA or EIICB component: N175_17120.
* beta-D-Fructose 6-phosphate <=> alpha-D-Glucose 6-phosphate. alpha-D-Glucose 6-phosphate <=> beta-D-Fructose 6-phosphate (R02740, EC 5.3.1.9). Catalysed by glucose-6-phosphate isomerase: pgi.
* 2-Deoxy-D-ribose 1-phosphate <=> 2-Deoxy-D-ribose 5-phosphate (R02749, EC 5.4.2.7). Catalysed by phosphopentomutase: N175_04280.
* 2-Deoxy-D-ribose 5-phosphate <=> D-Glyceraldehyde 3-phosphate. 2-Deoxy-D-ribose 5-phosphate <=> D-Glyceraldehyde 3-phosphate + Acetaldehyde (R01066, EC 4.1.2.4). Catalysed by deoxyribose-phosphate aldolase: N175_04270.
* 2-Deoxy-D-ribose 5-phosphate <=> Deoxyribose. 2-Deoxy-D-ribose 5-phosphate + ADP <=> Deoxyribose + ATP (R02750, EC 2.7.1.15). Catalysed by ribokinase: N175_16680.
* 3-Oxoacyl-[acyl-carrier protein] <=> (3R)-3-Hydroxyacyl-[acyl-carrier protein]. (3R)-3-Hydroxyacyl-[acyl-carrier protein] + NADP+ <=> 3-Oxoacyl-[acyl-carrier protein] + NADPH + H+ (R02767, EC 1.1.1.100). Catalysed by 3-oxoacyl-[acyl-carrier protein] reductase: fabG.
* (3R)-3-Hydroxyacyl-[acyl-carrier protein] <=> trans-2,3-Dehydroacyl-[acyl-carrier protein]. (3R)-3-Hydroxyacyl-[acyl-carrier protein] <=> trans-2,3-Dehydroacyl-[acyl-carrier protein] + H2O (R10208, EC 4.2.1.59). Catalysed by 3-hydroxyacyl-[acyl-carrier protein] dehydratase / trans-2-decenoyl-[acyl-carrier protein] isomerase: N175_08535; 3-hydroxyacyl-[acyl-carrier-protein] dehydratase: N175_04750.
* UDP-N-acetylmuramoyl-L-alanine <=> UDP-N-acetylmuramoyl-L-alanyl-D-glutamate. ATP + UDP-N-acetylmuramoyl-L-alanine + D-Glutamate <=> ADP + Orthophosphate + UDP-N-acetylmuramoyl-L-alanyl-D-glutamate (R02783, EC 6.3.2.9). Catalysed by UDP-N-acetylmuramoylalanine--D-glutamate ligase: murD (N175_04035).
* UDP-N-acetylmuramoyl-L-alanyl-gamma-D-glutamyl-L-lysine <=> UDPMurNAc(oyl-L-Ala-D-gamma-Glu-L-Lys-D-Ala-D-Ala). ATP + UDP-N-acetylmuramoyl-L-alanyl-gamma-D-glutamyl-L-lysine + D-Alanyl-D-alanine <=> ADP + Orthophosphate + UDPMurNAc(oyl-L-Ala-D-gamma-Glu-L-Lys-D-Ala-D-Ala) (R04573, EC 6.3.2.10). Catalysed by UDP-N-acetylmuramoyl-tripeptide--D-alanyl-D-alanine ligase: murF.
* UDPMurNAc(oyl-L-Ala-D-gamma-Glu-L-Lys-D-Ala-D-Ala) <=> MurAc(oyl-L-Ala-D-gamma-Glu-L-Lys-D-Ala-D-Ala)-diphospho-undecaprenol. UDPMurNAc(oyl-L-Ala-D-gamma-Glu-L-Lys-D-Ala-D-Ala) + di-trans,poly-cis-Undecaprenyl phosphate <=> UMP + MurAc(oyl-L-Ala-D-gamma-Glu-L-Lys-D-Ala-D-Ala)-diphospho-undecaprenol (R05629, EC 2.7.8.13). Catalysed by phospho-N-acetylmuramoyl-pentapeptide-transferase: mraY.
* XTP <=> Xanthosine 5'-phosphate. XTP + H2O <=> Xanthosine 5'-phosphate + Diphosphate (R02720, EC 3.6.1.66). Catalysed by XTP/dITP diphosphohydrolase: N175_13600.
* Pantetheine <=> Pantetheine 4'-phosphate. ATP + Pantetheine <=> ADP + Pantetheine 4'-phosphate (R02971, EC 2.7.1.33). Catalysed by type I pantothenate kinase: N175_14450.
* UDP-N-acetylmuramoyl-L-alanine <=> UDP-N-acetylmuramate. ATP + UDP-N-acetylmuramate + L-Alanine <=> ADP + Orthophosphate + UDP-N-acetylmuramoyl-L-alanine (R03193, EC 6.3.2.8). Catalysed by UDP-N-acetylmuramate--alanine ligase: murC (N175_04050).
* O-Acetyl-L-homoserine <=> L-Cystathionine. O-Acetyl-L-homoserine + L-Cysteine <=> L-Cystathionine + Acetate (R03217, EC 2.5.1.48). Catalysed by cystathionine gamma-synthase: N175_02595.
* 2',3'-Cyclic AMP <=> 3'-AMP. 2',3'-Cyclic AMP + H2O <=> 3'-AMP (R03537, EC 3.1.4.16). Catalysed by 2',3'-cyclic-nucleotide 2'-phosphodiesterase / 3'-nucleotidase: cpdB (N175_03195), N175_11585.
* 3'-AMP <=> Adenosine. 3'-AMP + H2O <=> Adenosine + Orthophosphate (R01562, EC 3.1.3.6). Catalysed by 2',3'-cyclic-nucleotide 2'-phosphodiesterase / 3'-nucleotidase: cpdB, N175_11585; 5'/3'-nucleotidase: surE.
* 2',3'-Cyclic UMP <=> 3'-UMP. 2',3'-Cyclic UMP + H2O <=> 3'-UMP (R03538, EC 3.1.4.16). Catalysed by 2',3'-cyclic-nucleotide 2'-phosphodiesterase / 3'-nucleotidase: cpdB, N175_11585.
* 3'-UMP <=> Uridine. 3'-UMP + H2O <=> Uridine + Orthophosphate (R01877, EC 3.1.3.6). Catalysed by 2',3'-cyclic-nucleotide 2'-phosphodiesterase / 3'-nucleotidase: cpdB, N175_11585; 5'/3'-nucleotidase: surE.
* Carbamate <=> Carbamoyl phosphate. ATP + Carbamate <=> ADP + Carbamoyl phosphate (R01395, EC 2.7.2.2, 6.3.5.5). Catalysed by carbamate kinase: N175_02510; carbamoyl-phosphate synthase large subunit: carB; carbamoyl-phosphate synthase small subunit: N175_04100.
* Phylloquinone <=> Phylloquinol. Phylloquinone + NADH + H+ <=> Phylloquinol + NAD+ (R03816, EC 1.6.5.2). Catalysed by NAD(P)H dehydrogenase (quinone): N175_05185.
* 2',3'-Cyclic CMP <=> 3'-CMP. 2',3'-Cyclic CMP + H2O <=> 3'-CMP (R03929, EC 3.1.4.16). Catalysed by 2',3'-cyclic-nucleotide 2'-phosphodiesterase / 3'-nucleotidase: cpdB, N175_11585.
* 3'-CMP <=> Cytidine. 3'-CMP + H2O <=> Cytidine + Orthophosphate (R02370, EC 3.1.3.6). Catalysed by 2',3'-cyclic-nucleotide 2'-phosphodiesterase / 3'-nucleotidase: cpdB, N175_11585; 5'/3'-nucleotidase: surE.
* 3-Hydroxyisovaleryl-CoA <=> 3-Methylcrotonyl-CoA. 3-Hydroxyisovaleryl-CoA <=> 3-Methylcrotonyl-CoA + H2O (R04137, EC 4.2.1.17). Catalysed by 3-hydroxyacyl-CoA dehydrogenase / enoyl-CoA hydratase / 3-hydroxybutyryl-CoA epimerase: fadJ; 3-hydroxyacyl-CoA dehydrogenase / enoyl-CoA hydratase / 3-hydroxybutyryl-CoA epimerase / enoyl-CoA isomerase: fadB.
* Globoside <=> alpha-D-Galactosyl-(1->4)-beta-D-galactosyl-(1->4)-beta-D-glucosyl-(1<->1)-ceramide. alpha-D-Galactosyl-(1->4)-beta-D-galactosyl-(1->4)-beta-D-glucosyl-(1<->1)-ceramide + N-Acetyl-D-galactosamine <=> Globoside + H2O (R04184, EC 3.2.1.52). Catalysed by hexosaminidase: N175_04890.
* alpha-D-Galactosyl-(1->4)-beta-D-galactosyl-(1->4)-beta-D-glucosyl-(1<->1)-ceramide <=> Lactosylceramide. alpha-D-Galactosyl-(1->4)-beta-D-galactosyl-(1->4)-beta-D-glucosyl-(1<->1)-ceramide + H2O <=> D-Galactose + Lactosylceramide (R03618, EC 3.2.1.22). Catalysed by alpha-galactosidase: N175_09275.
* (2S,3S)-3-Hydroxy-2-methylbutanoyl-CoA <=> 2-Methylacetoacetyl-CoA. (2S,3S)-3-Hydroxy-2-methylbutanoyl-CoA + NAD+ <=> 2-Methylacetoacetyl-CoA + NADH + H+ (R04203, EC 1.1.1.35). Catalysed by 3-hydroxyacyl-CoA dehydrogenase / enoyl-CoA hydratase / 3-hydroxybutyryl-CoA epimerase: fadJ; 3-hydroxyacyl-CoA dehydrogenase / enoyl-CoA hydratase / 3-hydroxybutyryl-CoA epimerase / enoyl-CoA isomerase: fadB.
* (2S,3S)-3-Hydroxy-2-methylbutanoyl-CoA <=> 2-Methylbut-2-enoyl-CoA. (2S,3S)-3-Hydroxy-2-methylbutanoyl-CoA <=> 2-Methylbut-2-enoyl-CoA + H2O (R04204, EC 4.2.1.17). Catalysed by 3-hydroxyacyl-CoA dehydrogenase / enoyl-CoA hydratase / 3-hydroxybutyryl-CoA epimerase: fadJ; 3-hydroxyacyl-CoA dehydrogenase / enoyl-CoA hydratase / 3-hydroxybutyryl-CoA epimerase / enoyl-CoA isomerase: fadB.
* N-Acetyl-D-galactosaminyl-(N-acetylneuraminyl)-D-galactosyl-D-glucosylceramide <=> GM3. N-Acetyl-D-galactosaminyl-(N-acetylneuraminyl)-D-galactosyl-D-glucosylceramide + H2O <=> GM3 + N-Acetyl-D-galactosamine (R04586, EC 3.2.1.52). Catalysed by hexosaminidase: N175_04890.
* L-Selenocysteine <=> L-Selenocystathionine. O-Phosphorylhomoserine + L-Selenocysteine <=> L-Selenocystathionine + Orthophosphate (R04944, EC 2.5.1.48). Catalysed by cystathionine gamma-synthase: N175_02595.
* L-Selenocystathionine <=> Selenohomocysteine. L-Selenocystathionine + H2O <=> Selenohomocysteine + Ammonia + Pyruvate (R04941, EC 4.4.1.13). Catalysed by cysteine-S-conjugate beta-lyase: N175_09205.
* Selenohomocysteine <=> L-Selenomethionine. Selenohomocysteine + 5-Methyltetrahydropteroyltri-L-glutamate <=> L-Selenomethionine + Tetrahydropteroyltri-L-glutamate (R09365, EC 2.1.1.13, 2.1.1.14). Catalysed by 5-methyltetrahydrofolate--homocysteine methyltransferase: metH; 5-methyltetrahydropteroyltriglutamate--homocysteine methyltransferase: N175_09810.
* L-Selenomethionine <=> Selenomethionyl-tRNA(Met). ATP + L-Selenomethionine + tRNA(Met) <=> AMP + Diphosphate + Selenomethionyl-tRNA(Met) (R04773, EC 6.1.1.10). Catalysed by methionyl-tRNA synthetase: metG (N175_10350).
* L-Selenocysteine <=> L-Selenocystathionine. O-Succinyl-L-homoserine + L-Selenocysteine <=> L-Selenocystathionine + Succinate (R04946, EC 2.5.1.48). Catalysed by cystathionine gamma-synthase: N175_02595.
* GA2 <=> Lactosylceramide. GA2 + H2O <=> Lactosylceramide + N-Acetyl-D-galactosamine (R03492, EC 3.2.1.52). Catalysed by hexosaminidase: N175_04890.
* 2',3'-Cyclic GMP <=> Guanosine 3'-phosphate. 2',3'-Cyclic GMP + H2O <=> Guanosine 3'-phosphate (R05135, EC 3.1.4.16). Catalysed by 2',3'-cyclic-nucleotide 2'-phosphodiesterase / 3'-nucleotidase: cpdB, N175_11585.
* Guanosine 3'-phosphate <=> Guanosine. Guanosine 3'-phosphate + H2O <=> Guanosine + Orthophosphate (R02148, EC 3.1.3.6). Catalysed by 2',3'-cyclic-nucleotide 2'-phosphodiesterase / 3'-nucleotidase: cpdB, N175_11585; 5'/3'-nucleotidase: surE.
* trans-3-Chloroallyl aldehyde <=> trans-3-Chloro-2-propene-1-ol. trans-3-Chloro-2-propene-1-ol + NAD+ <=> trans-3-Chloroallyl aldehyde + NADH + H+ (R05233, EC 1.1.1.1). Catalysed by S-(hydroxymethyl)glutathione dehydrogenase / alcohol dehydrogenase: N175_11285; acetaldehyde dehydrogenase / alcohol dehydrogenase: N175_05830.
* cis-3-Chloroallyl aldehyde <=> cis-3-Chloro-2-propene-1-ol. cis-3-Chloro-2-propene-1-ol + NAD+ <=> cis-3-Chloroallyl aldehyde + NADH + H+ (R05234, EC 1.1.1.1). Catalysed by S-(hydroxymethyl)glutathione dehydrogenase / alcohol dehydrogenase: N175_11285; acetaldehyde dehydrogenase / alcohol dehydrogenase: N175_05830.
* Reduced riboflavin <=> Riboflavin. Reduced riboflavin + NADP+ <=> Riboflavin + NADPH + H+ (R05707, EC 1.5.1.41). Catalysed by NAD(P)H-flavin reductase: fre.
* D-Sorbitol <=> Sorbitol 6-phosphate. Protein N(pi)-phospho-L-histidine + D-Sorbitol <=> Protein histidine + Sorbitol 6-phosphate (R05820, EC 2.7.1.198). Catalysed by glucitol/sorbitol PTS system EIIA component: N175_18470, N175_18500; glucitol/sorbitol PTS system EIIB component: srlE (N175_18465), srlE (N175_18495); glucitol/sorbitol PTS system EIIC component: srlA (N175_18460), srlA (N175_18490).
* Sorbitol 6-phosphate <=> D-Fructose 6-phosphate. Sorbitol 6-phosphate + NAD+ <=> D-Fructose 6-phosphate + NADH + H+ (R07133, EC 1.1.1.140). Catalysed by sorbitol-6-phosphate 2-dehydrogenase: N175_18475.
* Reduced riboflavin <=> Riboflavin. Reduced riboflavin + NAD+ <=> Riboflavin + NADH + H+ (R09750, EC 1.5.1.41). Catalysed by NAD(P)H-flavin reductase: fre.
* 1D-chiro-Inositol <=> 1-Keto-D-chiro-inositol. 1D-chiro-Inositol + NAD+ <=> 1-Keto-D-chiro-inositol + NADH + H+ (R09951, EC 1.1.1.369). Catalysed by myo-inositol 2-dehydrogenase / D-chiro-inositol 1-dehydrogenase: N175_08025.
* (S)-2-Aminobutanoate <=> 2-Oxobutanoate. (S)-2-Aminobutanoate + 2-Oxoglutarate <=> 2-Oxobutanoate + L-Glutamate (R10991, EC 2.6.1.42). Catalysed by branched-chain amino acid aminotransferase: N175_00980.
* (S)-2-Aminobutanoate <=> gamma-L-Glutamyl-L-2-aminobutyrate. ATP + L-Glutamate + (S)-2-Aminobutanoate <=> ADP + Orthophosphate + gamma-L-Glutamyl-L-2-aminobutyrate (R10993, EC 6.3.2.2). Catalysed by glutamate---cysteine ligase: N175_12850.
* gamma-L-Glutamyl-L-2-aminobutyrate <=> Ophthalmate. ATP + gamma-L-Glutamyl-L-2-aminobutyrate + Glycine <=> ADP + Orthophosphate + Ophthalmate (R10994, EC 6.3.2.3). Catalysed by glutathione synthase: N175_13550.
* Isomaltose <=> D-Glucose. Isomaltose + H2O <=> alpha-D-Glucose + D-Glucose (R01718, EC 3.2.1.10). Catalysed by oligo-1,6-glucosidase: N175_17635.
* Acyl-[acyl-carrier protein] <=> Acyl phosphate. Acyl-[acyl-carrier protein] + Orthophosphate <=> Acyl phosphate + Acyl-carrier protein (R12240, EC 2.3.1.274). Catalysed by phosphate acyltransferase: N175_05865.
* Acyl-[acyl-carrier protein] + Malonyl-[acyl-carrier protein] <=> 3-Oxoacyl-[acyl-carrier protein] + CO2 + Acyl-carrier protein (R02768, EC 2.3.1.179, 2.3.1.41). Catalysed by 3-oxoacyl-[acyl-carrier-protein] synthase I: N175_05445, N175_06235; 3-oxoacyl-[acyl-carrier-protein] synthase II: N175_05890, N175_06220.

Other genes on the map
* N175_08500: cytochrome c oxidase cbb3-type subunit I [K00404; EC 7.1.1.9]
* N175_08495: cytochrome c oxidase cbb3-type subunit II [K00405]
* N175_08485: cytochrome c oxidase cbb3-type subunit III [K00406]
* N175_08490: cytochrome c oxidase cbb3-type subunit IV [K00407]
* N175_03950: ubiquinol-cytochrome c reductase iron-sulfur subunit [K00411; EC 7.1.1.8]
* N175_03955: ubiquinol-cytochrome c reductase cytochrome b subunit [K00412]
* N175_03960: ubiquinol-cytochrome c reductase cytochrome c1 subunit [K00413]
* N175_06730: cytochrome bd-I ubiquinol oxidase subunit X [K00424; EC 7.1.1.7]
* N175_07500: cytochrome bd-I ubiquinol oxidase subunit X [K00424; EC 7.1.1.7]
* N175_01145: F0F1 ATP synthase subunit A [K02108]
* N175_01155: F0F1 ATP synthase subunit B [K02109]
* N175_01150: F0F1 ATP synthase subunit C [K02110]
* atpC (N175_01180): F-type H+-transporting ATPase subunit epsilon [K02114]
* nagB (N175_17100): glucosamine-6-phosphate deaminase [K02564; EC 3.5.99.6]
* N175_09285: cytochrome C nitrate reductase [K03532]
* N175_09405: molecular chaperone TorD [K03533]
* N175_12640: peptidase [K05365; EC 2.4.99.28, 3.4.16.4]
* mrcA (N175_02805): penicillin-binding protein 1A [K05366; EC 2.4.99.28, 3.4.16.4]
* N175_07915: cytochrome C [K07821]
* N175_12350: 2-(all-trans-polyprenyl)phenol 6-hydroxylase (prephenate) accessory factor UbiT [K24843]

Modules complete in this genome
* Valine/isoleucine biosynthesis, pyruvate => valine / 2-oxobutanoate => isoleucine (M00019)
* Serine biosynthesis, glycerate-3P => serine (M00020)
* Cysteine biosynthesis, serine => cysteine (M00021)
* Shikimate pathway, phosphoenolpyruvate + erythrose-4P => chorismate (M00022)
* Tryptophan biosynthesis, chorismate => tryptophan (M00023)
* Phenylalanine biosynthesis, chorismate => phenylpyruvate => phenylalanine (M00024)
* Tyrosine biosynthesis, chorismate => HPP => tyrosine (M00025)
* Riboflavin biosynthesis, plants and bacteria, GTP => riboflavin/FMN/FAD (M00125)
* Fumarate reductase, prokaryotes (M00150)
* Histidine biosynthesis, PRPP => histidine (M00026)
* Ornithine biosynthesis, glutamate => ornithine (M00028)
* Thiamine biosynthesis, prokaryotes, AIR (+ DXP/tyrosine) => TMP/TPP (M00127)
* De novo purine biosynthesis, PRPP + glutamine => IMP (M00048)
* Adenine ribonucleotide biosynthesis, IMP => ADP,ATP (M00049)
* Guanine ribonucleotide biosynthesis, IMP => GDP,GTP (M00050)
* De novo pyrimidine biosynthesis, glutamine (+ PRPP) => UMP (M00051)
* Pyrimidine ribonucleotide biosynthesis, UMP => UDP/UTP,CDP/CTP (M00052)
* Cytochrome c oxidase, cbb3-type (M00156)
* Ectoine biosynthesis, aspartate => ectoine (M00033)
* Deoxyribonucleotide biosynthesis, ADP/GDP/CDP/UDP => dATP/dGTP/dCTP/dUTP (M00053)
* beta-Oxidation, acyl-CoA synthesis (M00086)
* KDO2-lipid A biosynthesis, Raetz pathway, LpxL-LpxM type (M00060)
* CMP-KDO biosynthesis, ribulose-5P => CMP-KDO (M00063)
* ADP-LDmanHep biosynthesis, sedoheptulose-7P => ADP-LDmanHep (M00064)
* C1-unit interconversion, prokaryotes (M00140)
* Cytochrome bd ubiquinol oxidase (M00153)
* Histidine degradation, histidine => N-formiminoglutamate => glutamate (M00045)
* Succinate dehydrogenase, prokaryotes (M00149)
* Citrate cycle, first carbon oxidation, oxaloacetate => 2-oxoglutarate (M00010)
* Citrate cycle, second carbon oxidation, 2-oxoglutarate => oxaloacetate (M00011)
* Glyoxylate cycle (M00012)
* Glycolysis, core module involving three-carbon compounds (M00002)
* Gluconeogenesis, oxaloacetate => fructose-6P (M00003)
* Pentose phosphate pathway (Pentose phosphate cycle) (M00004)
* PRPP biosynthesis, ribose-5P => PRPP (M00005)
* Pentose phosphate pathway, oxidative phase, glucose-6P => ribulose-5P (M00006)
* Menaquinone biosynthesis, chorismate (+ polyprenyl-PP) => menaquinol (M00116)
* Ubiquinone biosynthesis, prokaryotes, chorismate (+ polyprenyl-PP) => ubiquinol (M00117)
* Glutathione biosynthesis, glutamate => glutathione (M00118)
* Pentose phosphate pathway, non-oxidative phase, fructose-6P => ribose-5P (M00007)
* Entner-Doudoroff pathway, glucose-6P => glyceraldehyde-3P + pyruvate (M00008)
* Citrate cycle (TCA cycle, Krebs cycle) (M00009)
* Lysine biosynthesis, succinyl-DAP pathway, aspartate => lysine (M00016)
* Methionine biosynthesis, aspartate => homoserine => methionine (M00017)
* Threonine biosynthesis, aspartate => homoserine => threonine (M00018)
* Coenzyme A biosynthesis, pantothenate => CoA (M00120)
* Heme biosynthesis, plants and bacteria, glutamate => heme (M00121)
* Cobalamin biosynthesis, cobyrinate a,c-diamide => cobalamin (M00122)
* Biotin biosynthesis, pimeloyl-ACP/CoA => biotin (M00123)
* Pyridoxal phosphate biosynthesis, erythrose-4P => pyridoxal-P (M00124)
* Assimilatory sulfate reduction, sulfate => H2S (M00176)
* Cytochrome bc1 complex respiratory unit (M00151)
* Ascorbate degradation, ascorbate => D-xylulose-5P (M00550)
* Glycine cleavage system (M00621)
* UDP-Gal biosynthesis, Gal => UDP-Gal (M00554)
* Dissimilatory nitrate reduction, nitrate => ammonia (M00530)
* Isoleucine biosynthesis, threonine => 2-oxobutanoate => isoleucine (M00570)
* F-type ATPase, prokaryotes and chloroplasts (M00157)
* Phosphate acetyltransferase-acetate kinase pathway, acetyl-CoA => acetate (M00579)
* Leucine biosynthesis, 2-oxoisovalerate => 2-oxoisocaproate (M00432)
* Fatty acid biosynthesis, initiation (M00082)
* Fatty acid biosynthesis, elongation (M00083)
* CAM (Crassulacean acid metabolism), dark (M00168)
* Pyruvate oxidation, pyruvate => acetyl-CoA (M00307)
* beta-Oxidation (M00087)
* Phosphatidylethanolamine (PE) biosynthesis, PA => PS => PE (M00093)
* Glycogen degradation, glycogen => glucose-6P (M00855)
* dTDP-L-Rha biosynthesis, Glc-1P => dTDP-L-Rha (M00793)
* Glycogen biosynthesis, glucose-1P => glycogen/starch (M00854)
* Lipoic acid biosynthesis, plants and bacteria, octanoyl-ACP => dihydrolipoyl-E2/H (M00881)
* Proline degradation, proline => glutamate (M00970)
* UDP-GlcNAc biosynthesis, prokaryotes, Fru-6P => UDP-GlcNAc (M00909)
* Ubiquinone biosynthesis, O2-independent, prokaryotes, chorismate (+ polyprenyl-PP) => ubiquinol (M00989)
* UDP-MurNAc biosynthesis, Fru-6P => UDP-MurNAc (M00995)
* PreQ1 biosynthesis, GTP => 7-Aminomethyl-7-deazaguanine (M00988)
* UDP-GlcA/GalA biosynthesis, UDP-Glc => UDP-GlcA => UDP-GalA (M00999)
* UDP-QuiNAc biosynthesis, UDP-GlcNAc => UDP-QuiNAc (M01009)
* Methylcitrate cycle (M00982)
